AGORA 1.03 Clostridium butyricum DSM 10702: beta-Alanine metabolism
Organism: Clostridium butyricum DSM 10702
3 reactions and 2 genes.

- 4-Aminobutanal + H2O + NAD+ => 4-Aminobutanoate + 2 H+ + NADH in the cytosol. Aminobutyraldehyde Dehydrogenase (EC 1.2.1.-, 1.2.1.19, 1.2.1.3), encoded by g.31994.CDS.2069.
- 4-Aminobutanal + H2O + NADP+ <=> 4-Aminobutanoate + 2 H+ + NADPH in the cytosol. 4-Aminobutyraldehyde:nad[c]+ oxidoreductase, encoded by g.31994.CDS.2069.
- L-aspartate(1-) + H+ => beta-alanine + CO2 in the cytosol. Aspartate 1-Decarboxylase (EC 4.1.1.11, 4.1.1.15), encoded by g.31994.CDS.4141.